One subsystem of ML_bin_16_pep (JianfengLiu1/Biohydrogen_GEMs_iMeta), a genome-scale metabolic model of an organism or community that the file does not name: 6 reactions and 1 gene.
The model file names no subsystems; reactions are grouped by the subsystem or pathway that their identifiers have in BiGG, VMH, KEGG or MetaCyc, so a group may be only a fragment of its pathway.

reaction | equation | compartment | EC | gene rule | PMID
NADH hydratase | H2O + NADH -> (R)-NADHX | cytosol | - | none (spontaneous) | -
NADHX epimerase | Adenosine 5'-(3-{5-[(2S)-5-carbamoyl-2-hydroxy-3,4-dihydropyridin-1-yl]-5-deoxy-?-D-ribofuranosyl} dihydrogen diphosphate) <-> (R)-NADHX | cytosol | - | ML_bin_16_GM002115 | -
NADHX dehydratase | ADP + Adenosine 5'-(3-{5-[(2S)-5-carbamoyl-2-hydroxy-3,4-dihydropyridin-1-yl]-5-deoxy-?-D-ribofuranosyl} dihydrogen diphosphate) -> AMP + H+ + NADH + Phosphate | cytosol | - | ML_bin_16_GM002115 | -
NADPH hydratase | H2O + NADPH -> (R)-NADPHX | cytosol | - | none (spontaneous) | -
NADPHX epimerase | (R)-NADPHX <-> (S)-NADPHX | cytosol | - | ML_bin_16_GM002115 | -
NADPHX dehydratase | ADP + (S)-NADPHX -> AMP + H+ + NADPH + Phosphate | cytosol | - | ML_bin_16_GM002115 | -

Subsystem: Metabolite Repair